One subsystem of SRR9220383.asm1 (Gibbons-Lab/2021_microbiome_course_data), a genome-scale metabolic model of an organism or community that the file does not name: 7 reactions and 4 genes.
The model file names no subsystems; reactions are grouped by the subsystem or pathway that their identifiers have in BiGG, VMH, KEGG or MetaCyc, so a group may be only a fragment of its pathway.

reaction | equation | compartment | EC | gene rule | PMID
Alkaline phosphatase | Dihydroxyacetone phosphate + H2O => Dihydroxyacetone + Phosphate | cytosol | - | k141_11_64 | -
Glycerate kinase | ATP + (R)-Glycerate => 3-Phospho-D-glycerate + ADP + H+ | cytosol | - | k141_14_184 | -
Glycerophosphodiester phosphodiesterase (Glycerophosphocholine) | Sn-Glycero-3-phosphocholine + H2O => Choline + Glycerol 3-phosphate + H+ | extracellular space | - | k141_21_46 | -
Glycerophosphodiester phosphodiesterase (Glycerophosphoethanolamine) | Glycerophosphoglycerol + H2O => Glycerol 3-phosphate + Glycerol + H+ | extracellular space | - | k141_21_46 | -
Glycerophosphodiester phosphodiesterase (Glycerophosphoserine) | Glycerophosphoserine + H2O => Glycerol 3-phosphate + H+ + L-Serine | extracellular space | - | k141_21_46 | -
Glycerophosphodiester phosphodiesterase (Glycerophosphoglycerol) | Glycerophosphoglycerol [extracellular space] + H2O [cytosol] => Glycerol 3-phosphate [cytosol] + Glycerol [cytosol] + H+ [cytosol] | several | - | k141_21_46 | -
NAD diphosphatase, peroxisomal | H2O + Nicotinamide adenine dinucleotide <=> AMP + NMN + 2 H+ | cytosol | - | k141_10_64 | -

Subsystem: Lipid Metabolism